Cardiolipin Biosynthesis CL(i-13:0/14:0/18:2(9Z,11Z)/i-24:0) (SMP0677145)

Organism: Rattus norvegicus
Category: Metabolite Pathway / Metabolic
Propagated by homology from SMP0231389

Summary:
Cardiolipin (CL) is an important component of the inner mitochondrial membrane where it constitutes about 20% of the total lipid composition. It is essential for the optimal function of numerous enzymes that are involved in mitochondrial energy metabolism (Wikipedia). Cardiolipin biosynthesis occurs mainly in the mitochondria, but there also exists an alternative synthesis route for CDP-diacylglycerol that takes place in the endoplasmic reticulum. This second route may supplement this pathway. All membrane-localized enzymes are coloured dark green in the image. First, dihydroxyacetone phosphate (or glycerone phosphate) from glycolysis is used by the cytosolic enzyme glycerol-3-phosphate dehydrogenase [NAD(+)] to synthesize sn-glycerol 3-phosphate. Second, the mitochondrial outer membrane enzyme glycerol-3-phosphate acyltransferase esterifies an acyl-group to the sn-1 position of sn-glycerol 3-phosphate to form 1-acyl-sn-glycerol 3-phosphate (lysophosphatidic acid or LPA). Third, the enzyme 1-acyl-sn-glycerol-3-phosphate acyltransferase converts LPA into phosphatidic acid (PA or 1,2-diacyl-sn-glycerol 3-phosphate) by esterifying an acyl-group to the sn-2 position of the glycerol backbone. PA is then transferred to the inner mitochondrial membrane to continue cardiolipin synthesis. Fourth, magnesium-dependent phosphatidate cytidylyltransferase catalyzes the conversion of PA into CDP-diacylglycerol. Fifth, CDP-diacylglycerol--glycerol-3-phosphate 3-phosphatidyltransferase synthesizes phosphatidylglycerophosphate (PGP). Sixth, phosphatidylglycerophosphatase and protein-tyrosine phosphatase dephosphorylates PGP to form phosphatidylglycerol (PG). Last, cardiolipin synthase catalyzes the synthesis of cardiolipin by transferring a phosphatidyl group from a second CDP-diacylglycerol to PG. It requires a divalent metal cation cofactor.

References:
PMID 15057822, PMID 22673903, PMID 15489334, PMID 15632090